AGORA2 Plesiomonas shigelloides 302 73: Propanoate metabolism
Organism: Plesiomonas shigelloides 302 73
11 reactions and 16 genes.
Reactions are grouped by the subsystem they have in other AGORA2 strains.

1. Acetoacetyl Coenzyme A:Acetate Coa-Transferase, EC 6.2.1.16
   Acetoacetate + ATP + Coenzyme A → Acetoacetyl-CoA + AMP + Diphosphate  (cytoplasm)
   Genes: (g.31988.CDS.2118 or g.31988.CDS.1999 or g.31988.CDS.623 or g.31988.CDS.3223) and unknown gene

2. methylisocitrate lyase, EC 4.1.3.30
   (2S,3R)-3-hydroxybutane-1,2,3-tricarboxylate ⇌ Pyruvate + Succinate  (cytoplasm)
   Genes: g.31988.CDS.1311

3. Malonyl CoA pyruvate carboxytransferase
   Malonyl-CoA + Pyruvate ⇌ Acetyl-CoA + Oxaloacetate  (cytoplasm)
   Genes: g.31988.CDS.386

4. 2-Methylcitrate Synthase, EC 2.3.3.5
   Water + Oxaloacetate + Propanoyl-CoA → 2-methylcitrate(3-) + Coenzyme A + proton  (cytoplasm)
   Genes: g.31988.CDS.1245 or g.31988.CDS.717

5. 2-methylcitrate dehydratase, EC 4.2.1.79
   2-methylcitrate(3-) → (Z)-but-2-ene-1,2,3-tricarboxylate + Water  (cytoplasm)
   Genes: g.31988.CDS.1623

6. S 2 Methyl 3 oxopropanoyl CoA pyruvate carboxyltransferase
   (S)-methylmalonyl-CoA(5-) + Pyruvate ⇌ Oxaloacetate + Propanoyl-CoA  (cytoplasm)
   Genes: g.31988.CDS.386

7. Phosphate acetyltransferase, EC 2.3.1.8
   hydrogenphosphate + Propanoyl-CoA → Coenzyme A + Propanoyl phosphate  (cytoplasm)
   Genes: g.31988.CDS.2212

8. Propionate kinase, EC 2.7.2.1
   ADP + Propanoyl phosphate ⇌ ATP + Propionate  (cytoplasm)
   Genes: g.31988.CDS.2477

9. Acetate Coenzyme A Ligase (ADP-Forming), EC 6.2.1.13
   ATP + Coenzyme A + Propionate → ADP + hydrogenphosphate + Propanoyl-CoA  (cytoplasm)
   Genes: unknown gene and g.31988.CDS.3217

10. 3-Oxopropanoate:NADP+ oxidoreductase (decarboxylating, CoA-acetylating)
   Coenzyme A + 3-oxopropanoate + Nicotinamide adenine dinucleotide phosphate ⇌ proton + Malonyl-CoA + Nicotinamide adenine dinucleotide phosphate - reduced  (cytoplasm)
   Genes: g.31988.CDS.1358 or g.31988.CDS.128

11. 2-Oxobutanoate formate lyase, EC 2.3.1.54
   2-Oxobutanoate + Coenzyme A → Formate + Propanoyl-CoA  (cytoplasm)
   Genes: g.31988.CDS.2994 or g.31988.CDS.1964

Genes: g.31988.CDS.2118, g.31988.CDS.1999, g.31988.CDS.623, g.31988.CDS.3223, g.31988.CDS.3217, g.31988.CDS.386, g.31988.CDS.1623, g.31988.CDS.1311, g.31988.CDS.1245, g.31988.CDS.717, g.31988.CDS.1358, g.31988.CDS.128, g.31988.CDS.2994, g.31988.CDS.1964, g.31988.CDS.2477, g.31988.CDS.2212